Inositol phosphate metabolism - Salmonella enterica subsp. enterica serovar Heidelberg 41578
KEGG pathway seeh00562
Organism: Salmonella enterica subsp. enterica serovar Heidelberg 41578 (Prokaryotes > Bacteria > Enterobacteria > Salmonella)
Genes are placed on KEGG's reference pathway by orthology. The organism may not use every step.
Class: Metabolism > Carbohydrate metabolism

Reactions:
* 1D-myo-Inositol 3-phosphate => myo-Inositol. 1D-myo-Inositol 3-phosphate + H2O <=> myo-Inositol + Orthophosphate (R01187, EC 3.1.3.25). Catalysed by myo-inositol-1(or 4)-monophosphatase: SEEH1578_22050.
* Inositol 1-phosphate => myo-Inositol. Inositol 1-phosphate + H2O <=> myo-Inositol + Orthophosphate (R01185, EC 3.1.3.25). Catalysed by myo-inositol-1(or 4)-monophosphatase: SEEH1578_22050.
* Glycerone phosphate => D-Glyceraldehyde 3-phosphate. D-Glyceraldehyde 3-phosphate <=> Glycerone phosphate (R01015, EC 5.3.1.1). Catalysed by triosephosphate isomerase (TIM): tpiA (SEEH1578_06670).
* myo-Inositol 4-phosphate => myo-Inositol. myo-Inositol 4-phosphate + H2O <=> myo-Inositol + Orthophosphate (R01186, EC 3.1.3.25). Catalysed by myo-inositol-1(or 4)-monophosphatase: SEEH1578_22050.
